Pathway: Biosynthesis of amino acids - Alcanivorax borkumensis
KEGG pathway abo01230
Organism: Alcanivorax borkumensis (Prokaryotes > Bacteria > other Gammaproteobacteria > Alcanivorax)
Projected from a reference pathway through KEGG orthologs, so not all of it need apply to this organism.
Class: Pathway map

Valine/isoleucine biosynthesis, pyruvate => valine / 2-oxobutanoate => isoleucine (module M00019, complete in this genome):
(1) Pyruvate => (S)-2-Acetolactate. (S)-2-Acetolactate + CO2 <=> 2 Pyruvate (R00226, EC 2.2.1.6). Catalysed by acetolactate synthase I/II/III large subunit: ilvB-1 (ABO_0481), ilvB-2 (ABO_0704); acetolactate synthase I/III small subunit: ilvN (ABO_0482).
(2) (S)-2-Acetolactate <=> 3-Hydroxy-3-methyl-2-oxobutanoic acid (R05071, EC 1.1.1.86). Catalysed by ketol-acid reductoisomerase: ilvC (ABO_0485).
(3) 3-Hydroxy-3-methyl-2-oxobutanoic acid => (R)-2,3-Dihydroxy-3-methylbutanoate. (R)-2,3-Dihydroxy-3-methylbutanoate + NADP+ <=> 3-Hydroxy-3-methyl-2-oxobutanoic acid + NADPH + H+ (R04440, EC 1.1.1.86). Catalysed by ketol-acid reductoisomerase: ilvC.
* Alternative to steps 2-3: (S)-2-Acetolactate => (R)-2,3-Dihydroxy-3-methylbutanoate. (R)-2,3-Dihydroxy-3-methylbutanoate + NADP+ <=> (S)-2-Acetolactate + NADPH + H+ (R04439, EC 1.1.1.86). Catalysed by ketol-acid reductoisomerase: ilvC.
(4) (R)-2,3-Dihydroxy-3-methylbutanoate => 3-Methyl-2-oxobutanoic acid. (R)-2,3-Dihydroxy-3-methylbutanoate <=> 3-Methyl-2-oxobutanoic acid + H2O (R04441, EC 4.2.1.9). Catalysed by dihydroxy-acid dehydratase: ilvD-1 (ABO_0180), ilvD2 (ABO_2312).
(5) 3-Methyl-2-oxobutanoic acid <=> L-Valine. L-Valine + 2-Oxoglutarate <=> 3-Methyl-2-oxobutanoic acid + L-Glutamate (R01214, EC 2.6.1.42). Catalysed by branched-chain amino acid aminotransferase: ilvE (ABO_2301).
(6) New starting compound: 2-Oxobutanoate => (S)-2-Aceto-2-hydroxybutanoate. Pyruvate + 2-Oxobutanoate <=> (S)-2-Aceto-2-hydroxybutanoate + CO2 (R08648, EC 2.2.1.6). Catalysed by acetolactate synthase I/II/III large subunit: ilvB-1, ilvB-2; acetolactate synthase I/III small subunit: ilvN.
(7) (S)-2-Aceto-2-hydroxybutanoate <=> (R)-3-Hydroxy-3-methyl-2-oxopentanoate (R05069, EC 1.1.1.86). Catalysed by ketol-acid reductoisomerase: ilvC.
(8) (R)-3-Hydroxy-3-methyl-2-oxopentanoate => (R)-2,3-Dihydroxy-3-methylpentanoate. (R)-2,3-Dihydroxy-3-methylpentanoate + NADP+ <=> (R)-3-Hydroxy-3-methyl-2-oxopentanoate + NADPH + H+ (R05068, EC 1.1.1.86). Catalysed by ketol-acid reductoisomerase: ilvC.
(9) (R)-2,3-Dihydroxy-3-methylpentanoate => (S)-3-Methyl-2-oxopentanoic acid. (R)-2,3-Dihydroxy-3-methylpentanoate <=> (S)-3-Methyl-2-oxopentanoic acid + H2O (R05070, EC 4.2.1.9). Catalysed by dihydroxy-acid dehydratase: ilvD-1, ilvD2.
(10) (S)-3-Methyl-2-oxopentanoic acid <=> L-Isoleucine. L-Isoleucine + 2-Oxoglutarate <=> (S)-3-Methyl-2-oxopentanoic acid + L-Glutamate (R02199, EC 2.6.1.42). Catalysed by branched-chain amino acid aminotransferase: ilvE.

Lysine biosynthesis, succinyl-DAP pathway, aspartate => lysine (module M00016, complete in this genome):
(1) L-Aspartate => 4-Phospho-L-aspartate. ATP + L-Aspartate <=> ADP + 4-Phospho-L-aspartate (R00480, EC 2.7.2.4). Catalysed by aspartate kinase: lysC (ABO_1797).
(2) 4-Phospho-L-aspartate => L-Aspartate 4-semialdehyde. L-Aspartate 4-semialdehyde + Orthophosphate + NADP+ <=> 4-Phospho-L-aspartate + NADPH + H+ (R02291, EC 1.2.1.11). Catalysed by aspartate-semialdehyde dehydrogenase: asd-1 (ABO_1465), asd-2 (ABO_1466).
(3) L-Aspartate 4-semialdehyde => (2S,4S)-4-Hydroxy-2,3,4,5-tetrahydrodipicolinate. L-Aspartate 4-semialdehyde + Pyruvate <=> (2S,4S)-4-Hydroxy-2,3,4,5-tetrahydrodipicolinate + H2O (R10147, EC 4.3.3.7). Catalysed by 4-hydroxy-tetrahydrodipicolinate synthase: dapA (ABO_0776).
(4) (2S,4S)-4-Hydroxy-2,3,4,5-tetrahydrodipicolinate => 2,3,4,5-Tetrahydrodipicolinate. 2,3,4,5-Tetrahydrodipicolinate + NAD+ + H2O <=> (2S,4S)-4-Hydroxy-2,3,4,5-tetrahydrodipicolinate + NADH + H+ (R04198, EC 1.17.1.8). Catalysed by 4-hydroxy-tetrahydrodipicolinate reductase: dapB (ABO_0316). Alternatively: 2,3,4,5-Tetrahydrodipicolinate + NADP+ + H2O <=> (2S,4S)-4-Hydroxy-2,3,4,5-tetrahydrodipicolinate + NADPH + H+ (R04199, EC 1.17.1.8). Catalysed by 4-hydroxy-tetrahydrodipicolinate reductase: dapB.
(5) 2,3,4,5-Tetrahydrodipicolinate => N-Succinyl-2-L-amino-6-oxoheptanedioate. Succinyl-CoA + 2,3,4,5-Tetrahydrodipicolinate + H2O <=> CoA + N-Succinyl-2-L-amino-6-oxoheptanedioate (R04365, EC 2.3.1.117). Catalysed by 2,3,4,5-tetrahydropyridine-2,6-dicarboxylate N-succinyltransferase: dapD (ABO_1138).
(6) N-Succinyl-2-L-amino-6-oxoheptanedioate => N-Succinyl-LL-2,6-diaminoheptanedioate. N-Succinyl-LL-2,6-diaminoheptanedioate + 2-Oxoglutarate <=> N-Succinyl-2-L-amino-6-oxoheptanedioate + L-Glutamate (R04475, EC 2.6.1.17). Catalysed by acetylornithine/N-succinyldiaminopimelate aminotransferase: argD (ABO_0719); N-succinyldiaminopimelate aminotransferase: ABO_1140.
(7) N-Succinyl-LL-2,6-diaminoheptanedioate => LL-2,6-Diaminoheptanedioate. N-Succinyl-LL-2,6-diaminoheptanedioate + H2O <=> Succinate + LL-2,6-Diaminoheptanedioate (R02734, EC 3.5.1.18). Catalysed by succinyl-diaminopimelate desuccinylase: dapE (ABO_1137).
(8) LL-2,6-Diaminoheptanedioate <=> meso-2,6-Diaminoheptanedioate (R02735, EC 5.1.1.7). Catalysed by diaminopimelate epimerase: dapF (ABO_2332).
(9) meso-2,6-Diaminoheptanedioate => L-Lysine. meso-2,6-Diaminoheptanedioate <=> L-Lysine + CO2 (R00451, EC 4.1.1.20). Catalysed by diaminopimelate decarboxylase: lysA (ABO_2328).

Shikimate pathway, phosphoenolpyruvate + erythrose-4P => chorismate (module M00022, complete in this genome):
(1) Phosphoenolpyruvate + D-Erythrose 4-phosphate => 2-Dehydro-3-deoxy-D-arabino-heptonate 7-phosphate. Phosphoenolpyruvate + D-Erythrose 4-phosphate + H2O <=> 2-Dehydro-3-deoxy-D-arabino-heptonate 7-phosphate + Orthophosphate (R01826, EC 2.5.1.54). Catalysed by 3-deoxy-7-phosphoheptulonate synthase: aroF-2 (ABO_0953), aroF-1 (ABO_1092).
(2) 2-Dehydro-3-deoxy-D-arabino-heptonate 7-phosphate => 3-Dehydroquinate. 2-Dehydro-3-deoxy-D-arabino-heptonate 7-phosphate <=> 3-Dehydroquinate + Orthophosphate (R03083, EC 4.2.3.4). Catalysed by 3-dehydroquinate synthase: aroB (ABO_2231).
(3) 3-Dehydroquinate => 3-Dehydroshikimate. 3-Dehydroquinate <=> 3-Dehydroshikimate + H2O (R03084, EC 4.2.1.10). Catalysed by 3-dehydroquinate dehydratase II: aroQ (ABO_2008).
(4) 3-Dehydroshikimate => Shikimate. Shikimate + NADP+ <=> 3-Dehydroshikimate + NADPH + H+ (R02413, EC 1.1.1.25). Catalysed by shikimate dehydrogenase: aroE (ABO_0136).
(5) Shikimate => Shikimate 3-phosphate. ATP + Shikimate <=> ADP + Shikimate 3-phosphate (R02412, EC 2.7.1.71). Catalysed by shikimate kinase: aroK (ABO_2232).
(6) Shikimate 3-phosphate => 5-O-(1-Carboxyvinyl)-3-phosphoshikimate. Phosphoenolpyruvate + Shikimate 3-phosphate <=> Orthophosphate + 5-O-(1-Carboxyvinyl)-3-phosphoshikimate (R03460, EC 2.5.1.19). Catalysed by cyclohexadieny/prephenate dehydrogenase / 3-phosphoshikimate 1-carboxyvinyltransferase: tyrA_aroF (ABO_1747).
(7) 5-O-(1-Carboxyvinyl)-3-phosphoshikimate => Chorismate. 5-O-(1-Carboxyvinyl)-3-phosphoshikimate <=> Chorismate + Orthophosphate (R01714, EC 4.2.3.5). Catalysed by chorismate synthase: aroC (ABO_1473).

Histidine biosynthesis, PRPP => histidine (module M00026, complete in this genome):
(1) 5-Phospho-alpha-D-ribose 1-diphosphate => 1-(5-Phospho-D-ribosyl)-ATP. 1-(5-Phospho-D-ribosyl)-ATP + Diphosphate <=> ATP + 5-Phospho-alpha-D-ribose 1-diphosphate (R01071, EC 2.4.2.17). Catalysed by ATP phosphoribosyltransferase: ABO_0561; ATP phosphoribosyltransferase regulatory subunit: ABO_2198.
(2) 1-(5-Phospho-D-ribosyl)-ATP => Phosphoribosyl-AMP. 1-(5-Phospho-D-ribosyl)-ATP + H2O <=> Phosphoribosyl-AMP + Diphosphate (R04035, EC 3.6.1.31). Catalysed by phosphoribosyl-ATP pyrophosphohydrolase: hisE (ABO_2249).
(3) Phosphoribosyl-AMP => 5-(5-Phospho-D-ribosylaminoformimino)-1-(5-phosphoribosyl)-imidazole-4-carboxamide. Phosphoribosyl-AMP + H2O <=> 5-(5-Phospho-D-ribosylaminoformimino)-1-(5-phosphoribosyl)-imidazole-4-carboxamide (R04037, EC 3.5.4.19). Catalysed by phosphoribosyl-AMP cyclohydrolase: hisI (ABO_2134).
(4) 5-(5-Phospho-D-ribosylaminoformimino)-1-(5-phosphoribosyl)-imidazole-4-carboxamide <=> N-(5'-Phospho-D-1'-ribulosylformimino)-5-amino-1-(5''-phospho-D-ribosyl)-4-imidazolecarboxamide (R04640, EC 5.3.1.16). Catalysed by phosphoribosylformimino-5-aminoimidazole carboxamide ribotide isomerase: hisA (ABO_2279).
(5) N-(5'-Phospho-D-1'-ribulosylformimino)-5-amino-1-(5''-phospho-D-ribosyl)-4-imidazolecarboxamide => D-erythro-1-(Imidazol-4-yl)glycerol 3-phosphate. N-(5'-Phospho-D-1'-ribulosylformimino)-5-amino-1-(5''-phospho-D-ribosyl)-4-imidazolecarboxamide + L-Glutamine <=> D-erythro-1-(Imidazol-4-yl)glycerol 3-phosphate + 1-(5'-Phosphoribosyl)-5-amino-4-imidazolecarboxamide + L-Glutamate (R04558, EC 4.3.2.10). Catalysed by imidazole glycerol-phosphate synthase subunit HisF: hisF (ABO_2278); imidazole glycerol-phosphate synthase subunit HisH: hisH (ABO_2280).
(6) D-erythro-1-(Imidazol-4-yl)glycerol 3-phosphate => 3-(Imidazol-4-yl)-2-oxopropyl phosphate. D-erythro-1-(Imidazol-4-yl)glycerol 3-phosphate <=> 3-(Imidazol-4-yl)-2-oxopropyl phosphate + H2O (R03457, EC 4.2.1.19). Catalysed by imidazoleglycerol-phosphate dehydratase: hisB (ABO_2281).
(7) 3-(Imidazol-4-yl)-2-oxopropyl phosphate => L-Histidinol phosphate. L-Histidinol phosphate + 2-Oxoglutarate <=> 3-(Imidazol-4-yl)-2-oxopropyl phosphate + L-Glutamate (R03243, EC 2.6.1.9). Catalysed by histidinol-phosphate aminotransferase: hisC-1 (ABO_0563), hisC-2 (ABO_1748).
(8) L-Histidinol phosphate => L-Histidinol. Reaction R03013. No gene is listed for this step.
(9) L-Histidinol => L-Histidinal. L-Histidinol + NAD+ <=> L-Histidinal + NADH + H+ (R03012, EC 1.1.1.23). Catalysed by histidinol dehydrogenase: ABO_0562.
(10) L-Histidinal => L-Histidine. L-Histidinal + H2O + NAD+ <=> L-Histidine + NADH + H+ (R01163, EC 1.1.1.23). Catalysed by histidinol dehydrogenase: ABO_0562.

Tryptophan biosynthesis, chorismate => tryptophan (module M00023, complete in this genome):
(1) Chorismate => Anthranilate. Chorismate + Ammonia <=> Anthranilate + Pyruvate + H2O (R00985, EC 4.1.3.27). Catalysed by anthranilate synthase component I: trpE (ABO_2027); anthranilate synthase component II: trpG (ABO_2026). Alternatively: Chorismate + L-Glutamine <=> Anthranilate + Pyruvate + L-Glutamate (R00986, EC 4.1.3.27). Catalysed by anthranilate synthase component I: trpE; anthranilate synthase component II: trpG.
(2) Anthranilate => N-(5-Phospho-D-ribosyl)anthranilate. N-(5-Phospho-D-ribosyl)anthranilate + Diphosphate <=> Anthranilate + 5-Phospho-alpha-D-ribose 1-diphosphate (R01073, EC 2.4.2.18). Catalysed by anthranilate phosphoribosyltransferase: trpD (ABO_2025).
(3) N-(5-Phospho-D-ribosyl)anthranilate <=> 1-(2-Carboxyphenylamino)-1-deoxy-D-ribulose 5-phosphate (R03509, EC 5.3.1.24). Catalysed by phosphoribosylanthranilate isomerase: trpF (ABO_1462).
(4) 1-(2-Carboxyphenylamino)-1-deoxy-D-ribulose 5-phosphate => Indoleglycerol phosphate. 1-(2-Carboxyphenylamino)-1-deoxy-D-ribulose 5-phosphate <=> Indoleglycerol phosphate + CO2 + H2O (R03508, EC 4.1.1.48). Catalysed by indole-3-glycerol phosphate synthase: trpC (ABO_2024).
(5) Indoleglycerol phosphate => L-Tryptophan. L-Serine + Indoleglycerol phosphate <=> L-Tryptophan + D-Glyceraldehyde 3-phosphate + H2O (R02722, EC 4.2.1.20). Catalysed by tryptophan synthase alpha chain: trpA (ABO_1460); tryptophan synthase beta chain: trpB (ABO_1461).

Glycolysis, core module involving three-carbon compounds (module M00002, complete in this genome):
(1) Glycerone phosphate <=> D-Glyceraldehyde 3-phosphate. D-Glyceraldehyde 3-phosphate <=> Glycerone phosphate (R01015, EC 5.3.1.1). Catalysed by triosephosphate isomerase (TIM): tpiA (ABO_0325).
(2) D-Glyceraldehyde 3-phosphate <=> 3-Phospho-D-glyceroyl phosphate. D-Glyceraldehyde 3-phosphate + Orthophosphate + NAD+ <=> 3-Phospho-D-glyceroyl phosphate + NADH + H+ (R01061, EC 1.2.1.12). Catalysed by glyceraldehyde 3-phosphate dehydrogenase (phosphorylating): gapA (ABO_1031), gap (ABO_1776), gap (ABO_2614).
(3) 3-Phospho-D-glyceroyl phosphate <=> 3-Phospho-D-glycerate. ATP + 3-Phospho-D-glycerate <=> ADP + 3-Phospho-D-glyceroyl phosphate (R01512, EC 2.7.2.3). Catalysed by phosphoglycerate kinase: pgk (ABO_2613).
(4) 3-Phospho-D-glycerate <=> 2-Phospho-D-glycerate. 2-Phospho-D-glycerate <=> 3-Phospho-D-glycerate (R01518, EC 5.4.2.11). Catalysed by 2,3-bisphosphoglycerate-dependent phosphoglycerate mutase: gpm (ABO_1769).
(5) 2-Phospho-D-glycerate <=> Phosphoenolpyruvate. 2-Phospho-D-glycerate <=> Phosphoenolpyruvate + H2O (R00658, EC 4.2.1.11). Catalysed by enolase 1/2/3: eno (ABO_1164).
(6) Phosphoenolpyruvate => Pyruvate. ATP + Pyruvate <=> ADP + Phosphoenolpyruvate (R00200, EC 2.7.1.40). Catalysed by pyruvate kinase: pykA (ABO_2621).

Threonine biosynthesis, aspartate => homoserine => threonine (module M00018, complete in this genome):
(1) L-Aspartate => 4-Phospho-L-aspartate. Reaction R00480 (lysC), as in step 1 of module M00016.
(2) 4-Phospho-L-aspartate => L-Aspartate 4-semialdehyde. Reaction R02291 (asd-1, asd-2), as in step 2 of module M00016.
(3) L-Aspartate 4-semialdehyde => L-Homoserine. L-Homoserine + NAD+ <=> L-Aspartate 4-semialdehyde + NADH + H+ (R01773, EC 1.1.1.3). Catalysed by homoserine dehydrogenase: hom (ABO_0806). Alternatively: L-Homoserine + NADP+ <=> L-Aspartate 4-semialdehyde + NADPH + H+ (R01775, EC 1.1.1.3). Catalysed by homoserine dehydrogenase: hom.
(4) L-Homoserine => O-Phospho-L-homoserine. ATP + L-Homoserine <=> ADP + O-Phospho-L-homoserine (R01771, EC 2.7.1.39). Catalysed by phosphoserine / homoserine phosphotransferase: ABO_1436; homoserine kinase type II: ABO_0042.
(5) O-Phospho-L-homoserine => L-Threonine. O-Phospho-L-homoserine + H2O <=> L-Threonine + Orthophosphate (R01466, EC 4.2.3.1). Catalysed by threonine synthase: thrC (ABO_0807).

Ornithine biosynthesis, glutamate => ornithine (module M00028, complete in this genome):
(1) L-Glutamate => N-Acetyl-L-glutamate. Acetyl-CoA + L-Glutamate <=> CoA + N-Acetyl-L-glutamate (R00259, EC 2.3.1.1). Catalysed by glutamate N-acetyltransferase / amino-acid N-acetyltransferase: argJ (ABO_0608); amino-acid N-acetyltransferase: argA (ABO_2306).
(2) N-Acetyl-L-glutamate => N-Acetyl-L-glutamate 5-phosphate. ATP + N-Acetyl-L-glutamate <=> ADP + N-Acetyl-L-glutamate 5-phosphate (R02649, EC 2.7.2.8). Catalysed by acetylglutamate kinase: argB (ABO_0210).
(3) N-Acetyl-L-glutamate 5-phosphate => N-Acetyl-L-glutamate 5-semialdehyde. N-Acetyl-L-glutamate 5-semialdehyde + Orthophosphate + NADP+ <=> N-Acetyl-L-glutamate 5-phosphate + NADPH + H+ (R03443, EC 1.2.1.38). Catalysed by N-acetyl-gamma-glutamyl-phosphate reductase: argC (ABO_0359).
(4) N-Acetyl-L-glutamate 5-semialdehyde => N-Acetylornithine. N-Acetylornithine + 2-Oxoglutarate <=> N-Acetyl-L-glutamate 5-semialdehyde + L-Glutamate (R02283, EC 2.6.1.11). Catalysed by acetylornithine/N-succinyldiaminopimelate aminotransferase: argD.
(5) N-Acetylornithine => L-Ornithine. N-Acetylornithine + L-Glutamate <=> L-Ornithine + N-Acetyl-L-glutamate (R02282, EC 2.3.1.35). Catalysed by glutamate N-acetyltransferase / amino-acid N-acetyltransferase: argJ.

Pentose phosphate pathway, non-oxidative phase, fructose-6P => ribose-5P (module M00007, complete in this genome):
(1) D-Fructose 6-phosphate + D-Glyceraldehyde 3-phosphate <=> D-Erythrose 4-phosphate + D-Xylulose 5-phosphate (R01067, EC 2.2.1.1). Catalysed by transketolase: tktA (ABO_2615).
(2) D-Erythrose 4-phosphate + D-Fructose 6-phosphate <=> Sedoheptulose 7-phosphate + D-Glyceraldehyde 3-phosphate. Sedoheptulose 7-phosphate + D-Glyceraldehyde 3-phosphate <=> D-Erythrose 4-phosphate + D-Fructose 6-phosphate (R08575, EC 2.2.1.2). Catalysed by transaldolase: talB (ABO_1514).
(3) Sedoheptulose 7-phosphate + D-Glyceraldehyde 3-phosphate <=> D-Ribose 5-phosphate + D-Xylulose 5-phosphate (R01641, EC 2.2.1.1). Catalysed by transketolase: tktA.
(4) D-Xylulose 5-phosphate <=> D-Ribulose 5-phosphate. D-Ribulose 5-phosphate <=> D-Xylulose 5-phosphate (R01529, EC 5.1.3.1). Catalysed by ribulose-phosphate 3-epimerase: rpe (ABO_2042).
(5) D-Ribulose 5-phosphate <=> D-Ribose 5-phosphate. D-Ribose 5-phosphate <=> D-Ribulose 5-phosphate (R01056, EC 5.3.1.6). Catalysed by ribose 5-phosphate isomerase A: rpiA (ABO_2606).

Citrate cycle, first carbon oxidation, oxaloacetate => 2-oxoglutarate (module M00010, complete in this genome):
(1) Oxaloacetate + Acetyl-CoA => Citrate. Citrate + CoA <=> Acetyl-CoA + H2O + Oxaloacetate (R00351, EC 2.3.3.1, 2.3.3.5). Catalysed by citrate synthase: gltA (ABO_1501); 2-methylcitrate synthase: prpC (ABO_1432).
(2) Citrate => Isocitrate. Citrate <=> cis-Aconitate + H2O (R01325, EC 4.2.1.3). Catalysed by aconitate hydratase 2 / 2-methylisocitrate dehydratase: acnB (ABO_1201); aconitate hydratase A / 2-methylisocitrate dehydratase: acnA (ABO_0694). Then: Isocitrate <=> cis-Aconitate + H2O (R01900, EC 4.2.1.3). Catalysed by aconitate hydratase 2 / 2-methylisocitrate dehydratase: acnB; aconitate hydratase A / 2-methylisocitrate dehydratase: acnA. Alternatively: Citrate <=> Isocitrate (R01324, EC 4.2.1.3). Catalysed by aconitate hydratase 2 / 2-methylisocitrate dehydratase: acnB; aconitate hydratase A / 2-methylisocitrate dehydratase: acnA.
(3) Isocitrate => 2-Oxoglutarate. Isocitrate + NADP+ <=> Oxalosuccinate + NADPH + H+ (R01899, EC 1.1.1.42). Catalysed by isocitrate dehydrogenase: icd (ABO_1281), icdA (ABO_1282). Then: Oxalosuccinate <=> 2-Oxoglutarate + CO2 (R00268, EC 1.1.1.42). Catalysed by isocitrate dehydrogenase: icd, icdA. Alternatively: Isocitrate + NADP+ <=> 2-Oxoglutarate + CO2 + NADPH + H+ (R00267, EC 1.1.1.42). Catalysed by isocitrate dehydrogenase: icd, icdA. Alternatively: Isocitrate + NAD+ <=> 2-Oxoglutarate + CO2 + NADH + H+ (R00709, EC 1.1.1.41). Catalysed by isocitrate dehydrogenase (NAD+): icd (ABO_0296).

Serine biosynthesis, glycerate-3P => serine (module M00020, complete in this genome):
(1) 3-Phospho-D-glycerate <=> 3-Phosphonooxypyruvate. 3-Phospho-D-glycerate + NAD+ <=> 3-Phosphonooxypyruvate + NADH + H+ (R01513, EC 1.1.1.95). Catalysed by D-3-phosphoglycerate dehydrogenase / 2-oxoglutarate reductase: serA (ABO_0068).
(2) 3-Phosphonooxypyruvate <=> O-Phospho-L-serine. O-Phospho-L-serine + 2-Oxoglutarate <=> 3-Phosphonooxypyruvate + L-Glutamate (R04173, EC 2.6.1.52). Catalysed by phosphoserine aminotransferase: serC (ABO_1750).
(3) O-Phospho-L-serine => L-Serine. O-Phospho-L-serine + H2O <=> L-Serine + Orthophosphate (R00582, EC 3.1.3.3). Catalysed by phosphoserine phosphatase: serB (ABO_2442); phosphoserine / homoserine phosphotransferase: ABO_1436.

Proline biosynthesis, glutamate => proline (module M00015, complete in this genome):
(1) L-Glutamate => L-Glutamyl 5-phosphate. ATP + L-Glutamate <=> ADP + L-Glutamyl 5-phosphate (R00239, EC 2.7.2.11). Catalysed by glutamate 5-kinase: proB (ABO_0455).
(2) L-Glutamyl 5-phosphate => L-Glutamate 5-semialdehyde. L-Glutamate 5-semialdehyde + Orthophosphate + NADP+ <=> L-Glutamyl 5-phosphate + NADPH + H+ (R03313, EC 1.2.1.41). Catalysed by glutamate-5-semialdehyde dehydrogenase: proA (ABO_1951).
(3) L-Glutamate 5-semialdehyde => (S)-1-Pyrroline-5-carboxylate. L-Glutamate 5-semialdehyde <=> (S)-1-Pyrroline-5-carboxylate + H2O (R03314). Non-enzymatic.
(4) (S)-1-Pyrroline-5-carboxylate => L-Proline. L-Proline + NADP+ <=> (S)-1-Pyrroline-5-carboxylate + NADPH + H+ (R01251, EC 1.5.1.2). Catalysed by pyrroline-5-carboxylate reductase: proC (ABO_2668).

Arginine biosynthesis, ornithine => arginine (module M00844, complete in this genome):
(1) Carbamoyl phosphate + L-Ornithine => L-Citrulline. Carbamoyl phosphate + L-Ornithine <=> Orthophosphate + L-Citrulline (R01398, EC 2.1.3.3). Catalysed by ornithine carbamoyltransferase: argF (ABO_0718).
(2) L-Citrulline + L-Aspartate => N-(L-Arginino)succinate. ATP + L-Citrulline + L-Aspartate <=> AMP + Diphosphate + N-(L-Arginino)succinate (R01954, EC 6.3.4.5). Catalysed by argininosuccinate synthase: argG (ABO_0725).
(3) N-(L-Arginino)succinate => L-Arginine + Fumarate. N-(L-Arginino)succinate <=> Fumarate + L-Arginine (R01086, EC 4.3.2.1). Catalysed by argininosuccinate lyase: argH (ABO_2325).

Cysteine biosynthesis, serine => cysteine (module M00021, complete in this genome):
(1) L-Serine => O-Acetyl-L-serine. L-Serine + Acetyl-CoA <=> O-Acetyl-L-serine + CoA (R00586, EC 2.3.1.30). Catalysed by serine O-acetyltransferase: cysE (ABO_0514).
(2) O-Acetyl-L-serine + Hydrogen sulfide => L-Cysteine. O-Acetyl-L-serine + Hydrogen sulfide <=> L-Cysteine + Acetate (R00897, EC 2.5.1.47). Catalysed by cysteine synthase: cysK (ABO_1023).

Methionine biosynthesis, aspartate => homoserine => methionine (module M00017, partly present):
(1) L-Aspartate => 4-Phospho-L-aspartate. Reaction R00480 (lysC), as in step 1 of module M00016.
(2) 4-Phospho-L-aspartate => L-Aspartate 4-semialdehyde. Reaction R02291 (asd-1, asd-2), as in step 2 of module M00016.
(3) L-Aspartate 4-semialdehyde => L-Homoserine. Reaction R01773 (hom), as in step 3 of module M00018. Alternatively: Reaction R01775 (hom), as in step 3 of module M00018.
(4) L-Homoserine => O-Succinyl-L-homoserine. Succinyl-CoA + L-Homoserine <=> CoA + O-Succinyl-L-homoserine (R01777, EC 2.3.1.46). Catalysed by homoserine O-acetyltransferase/O-succinyltransferase: metX (ABO_2576).
(5) O-Succinyl-L-homoserine => L-Cystathionine. Reaction R03260. No gene is listed for this step.
(6) From the product of step 3: L-Homoserine => O-Phospho-L-homoserine. Reaction R01771 (ABO_1436, ABO_0042), as in step 4 of module M00018.
(7) O-Phospho-L-homoserine => L-Cystathionine. Reaction R13363. No gene is listed for this step.
(8) L-Cystathionine => L-Homocysteine. Reaction R01286. No gene is listed for this step.
(9) L-Homocysteine => L-Methionine. 5-Methyltetrahydrofolate + L-Homocysteine <=> Tetrahydrofolate + L-Methionine (R00946, EC 2.1.1.13). Catalysed by 5-methyltetrahydrofolate--homocysteine methyltransferase: ABO_1324. Alternatively: 5-Methyltetrahydropteroyltri-L-glutamate + L-Homocysteine <=> Tetrahydropteroyltri-L-glutamate + L-Methionine (R04405, EC 2.1.1.14). Catalysed by 5-methyltetrahydropteroyltriglutamate--homocysteine methyltransferase: metE (ABO_0861).

Isoleucine biosynthesis, pyruvate => 2-oxobutanoate (module M00535, partly present):
(1) Pyruvate => (R)-2-Methylmalate. Reaction R07399. No gene is listed for this step.
(2) (R)-2-Methylmalate => 2-Methylmaleate. (R)-2-Methylmalate <=> 2-Methylmaleate + H2O (R03896, EC 4.2.1.35). Catalysed by 3-isopropylmalate/(R)-2-methylmalate dehydratase large subunit: leuC (ABO_1470); 3-isopropylmalate/(R)-2-methylmalate dehydratase small subunit: leuD (ABO_1469).
(3) 2-Methylmaleate => D-erythro-3-Methylmalate. 2-Methylmaleate + H2O <=> D-erythro-3-Methylmalate (R03898, EC 4.2.1.35). Catalysed by 3-isopropylmalate/(R)-2-methylmalate dehydratase large subunit: leuC; 3-isopropylmalate/(R)-2-methylmalate dehydratase small subunit: leuD.
(4) D-erythro-3-Methylmalate => 2-Oxobutanoate. 2-Oxobutanoate + CO2 + NADH + H+ <=> D-erythro-3-Methylmalate + NAD+ (R00994, EC 1.1.1.85). Catalysed by 3-isopropylmalate dehydrogenase: leuB (ABO_1467).

Tyrosine biosynthesis, chorismate => arogenate => tyrosine (module M00040, partly present):
(1) Chorismate <=> Prephenate (R01715, EC 5.4.99.5). Catalysed by chorismate mutase / prephenate dehydratase: pheA (ABO_1749).
(2) Prephenate => L-Arogenate. Reaction R01731. No gene is listed for this step.
(3) L-Arogenate => L-Tyrosine. L-Arogenate + NAD+ <=> L-Tyrosine + CO2 + NADH + H+ (R00732, EC 1.3.1.43). Catalysed by cyclohexadieny/prephenate dehydrogenase / 3-phosphoshikimate 1-carboxyvinyltransferase: tyrA_aroF.

Formaldehyde assimilation, ribulose monophosphate pathway (module M00345, partly present):
(1) D-Ribulose 5-phosphate + Formaldehyde <=> D-arabino-Hex-3-ulose 6-phosphate. Reaction R05338. No gene is listed for this step.
(2) D-arabino-Hex-3-ulose 6-phosphate <=> D-Fructose 6-phosphate. Reaction R05339. No gene is listed for this step.
(3) D-Fructose 6-phosphate <=> D-Fructose 1,6-bisphosphate. ATP + D-Fructose 6-phosphate <=> ADP + D-Fructose 1,6-bisphosphate (R00756, EC 2.7.1.11). Catalysed by ATP-dependent phosphofructokinase / diphosphate-dependent phosphofructokinase: pfkA (ABO_1989).
(4) D-Fructose 1,6-bisphosphate <=> D-Glyceraldehyde 3-phosphate. D-Fructose 1,6-bisphosphate <=> Glycerone phosphate + D-Glyceraldehyde 3-phosphate (R01068, EC 4.1.2.13). Catalysed by fructose-bisphosphate aldolase, class II: fda (ABO_2612).

Further reactions:
* L-Threonine => 2-Oxobutanoate. L-Threonine <=> 2-Oxobutanoate + Ammonia (R00996, EC 4.3.1.19). Catalysed by threonine dehydratase: ilvA (ABO_2605).
* L-Methionine => S-Adenosyl-L-methionine. Orthophosphate + Diphosphate + S-Adenosyl-L-methionine <=> ATP + L-Methionine + H2O (R00177, EC 2.5.1.6). Catalysed by S-adenosylmethionine synthetase: metK (ABO_2617).
* Prephenate => Phenylpyruvate. Prephenate <=> Phenylpyruvate + H2O + CO2 (R01373, EC 4.2.1.51). Catalysed by chorismate mutase / prephenate dehydratase: pheA.
* Phenylpyruvate => L-Phenylalanine. L-Phenylalanine + 2-Oxoglutarate <=> Phenylpyruvate + L-Glutamate (R00694, EC 2.6.1.1, 2.6.1.9). Catalysed by aspartate aminotransferase: aspC (ABO_0944); histidinol-phosphate aminotransferase: hisC-1, hisC-2.
* Prephenate => 3-(4-Hydroxyphenyl)pyruvate. Prephenate + NAD+ <=> 3-(4-Hydroxyphenyl)pyruvate + CO2 + NADH + H+ (R01728, EC 1.3.1.12). Catalysed by cyclohexadieny/prephenate dehydrogenase / 3-phosphoshikimate 1-carboxyvinyltransferase: tyrA_aroF.
* 3-(4-Hydroxyphenyl)pyruvate => L-Tyrosine. L-Tyrosine + 2-Oxoglutarate <=> 3-(4-Hydroxyphenyl)pyruvate + L-Glutamate (R00734, EC 2.6.1.1, 2.6.1.9). Catalysed by aspartate aminotransferase: aspC; histidinol-phosphate aminotransferase: hisC-1, hisC-2.
* L-Arogenate => L-Phenylalanine. L-Arogenate <=> L-Phenylalanine + H2O + CO2 (R00691, EC 4.2.1.51). Catalysed by chorismate mutase / prephenate dehydratase: pheA.
* D-Ribose 5-phosphate => 5-Phospho-alpha-D-ribose 1-diphosphate. ATP + D-Ribose 5-phosphate <=> AMP + 5-Phospho-alpha-D-ribose 1-diphosphate (R01049, EC 2.7.6.1). Catalysed by ribose-phosphate pyrophosphokinase: ABO_0518.
* L-Aspartate 4-semialdehyde => L-2,4-Diaminobutanoate. L-Glutamate + L-Aspartate 4-semialdehyde <=> 2-Oxoglutarate + L-2,4-Diaminobutanoate (R06977, EC 2.6.1.76). Catalysed by diaminobutyrate-2-oxoglutarate transaminase: ectB (ABO_2151).
* 3-Methyl-2-oxobutanoic acid => alpha-Isopropylmalate. alpha-Isopropylmalate + CoA <=> Acetyl-CoA + 3-Methyl-2-oxobutanoic acid + H2O (R01213, EC 2.3.3.13). Catalysed by 2-isopropylmalate synthase: leuA (ABO_0638), leuA (ABO_2437).
* alpha-Isopropylmalate => (2R,3S)-3-Isopropylmalate. (2R,3S)-3-Isopropylmalate <=> alpha-Isopropylmalate (R10170, EC 4.2.1.33). Catalysed by 3-isopropylmalate/(R)-2-methylmalate dehydratase large subunit: leuC; 3-isopropylmalate/(R)-2-methylmalate dehydratase small subunit: leuD.
* (2R,3S)-3-Isopropylmalate => 4-Methyl-2-oxopentanoate. (2R,3S)-3-Isopropylmalate + NAD+ <=> 4-Methyl-2-oxopentanoate + CO2 + NADH + H+ (R10052, EC 1.1.1.85). Catalysed by 3-isopropylmalate dehydrogenase: leuB.
* L-Aspartate <=> Oxaloacetate. L-Aspartate + 2-Oxoglutarate <=> Oxaloacetate + L-Glutamate (R00355, EC 2.6.1.1). Catalysed by aspartate aminotransferase: aspC.
* L-Glutamate => L-Glutamine. ATP + L-Glutamate + Ammonia <=> ADP + Orthophosphate + L-Glutamine (R00253, EC 6.3.1.2). Catalysed by glutamine synthetase: glnA (ABO_2262).
* L-Glutamine => L-Glutamate. 2 L-Glutamate + NADP+ <=> L-Glutamine + 2-Oxoglutarate + NADPH + H+ (R00114, EC 1.4.1.13). Catalysed by glutamate synthase (NADPH) large chain: gltB (ABO_2229); glutamate synthase (NADPH) small chain: gltD (ABO_2228).
* Glycine <=> L-Serine. 5,10-Methylenetetrahydrofolate + Glycine + H2O <=> Tetrahydrofolate + L-Serine (R00945, EC 2.1.2.1). Catalysed by glycine hydroxymethyltransferase: glyA (ABO_2176).
* L-Serine => Pyruvate. L-Serine <=> Pyruvate + Ammonia (R00220, EC 4.3.1.19). Catalysed by threonine dehydratase: ilvA.
* 2-Oxoglutarate <=> L-Glutamate. L-Alanine + 2-Oxoglutarate <=> Pyruvate + L-Glutamate (R00258, EC 2.6.1.2). Catalysed by alanine-synthesizing transaminase: ABO_1183.
* (S)-1-Pyrroline-5-carboxylate => L-Proline. L-Proline + NAD+ <=> (S)-1-Pyrroline-5-carboxylate + NADH + H+ (R01248, EC 1.5.1.2). Catalysed by pyrroline-5-carboxylate reductase: proC.
* O-Phospho-L-serine => L-Cysteine. O-Phospho-L-serine + Hydrogen sulfide <=> L-Cysteine + Orthophosphate (R07274, EC 2.5.1.47). Catalysed by cysteine synthase: cysK.
* O-Acetyl-L-serine => S-Sulfo-L-cysteine. O-Acetyl-L-serine + Thiosulfate <=> S-Sulfo-L-cysteine + Acetate (R03132, EC 2.5.1.144). Catalysed by S-sulfo-L-cysteine synthase (O-acetyl-L-serine-dependent): cysM (ABO_1626).
* L-Histidinol => L-Histidine. L-Histidinol + 2 NAD+ + H2O <=> L-Histidine + 2 NADH + 2 H+ (R01158, EC 1.1.1.23). Catalysed by histidinol dehydrogenase: ABO_0562.
* L-Leucine <=> 4-Methyl-2-oxopentanoate. L-Leucine + 2-Oxoglutarate <=> 4-Methyl-2-oxopentanoate + L-Glutamate (R01090, EC 2.6.1.42). Catalysed by branched-chain amino acid aminotransferase: ilvE.

Modules complete in this genome:
* Valine/isoleucine biosynthesis, pyruvate => valine / 2-oxobutanoate => isoleucine (M00019)
* Serine biosynthesis, glycerate-3P => serine (M00020)
* Cysteine biosynthesis, serine => cysteine (M00021)
* Shikimate pathway, phosphoenolpyruvate + erythrose-4P => chorismate (M00022)
* Tryptophan biosynthesis, chorismate => tryptophan (M00023)
* Histidine biosynthesis, PRPP => histidine (M00026)
* Ornithine biosynthesis, glutamate => ornithine (M00028)
* Ectoine biosynthesis, aspartate => ectoine (M00033)
* Citrate cycle, first carbon oxidation, oxaloacetate => 2-oxoglutarate (M00010)
* Glycolysis, core module involving three-carbon compounds (M00002)
* PRPP biosynthesis, ribose-5P => PRPP (M00005)
* Pentose phosphate pathway, non-oxidative phase, fructose-6P => ribose-5P (M00007)
* Proline biosynthesis, glutamate => proline (M00015)
* Lysine biosynthesis, succinyl-DAP pathway, aspartate => lysine (M00016)
* Threonine biosynthesis, aspartate => homoserine => threonine (M00018)
* Isoleucine biosynthesis, threonine => 2-oxobutanoate => isoleucine (M00570)
* Leucine biosynthesis, 2-oxoisovalerate => 2-oxoisocaproate (M00432)
* Arginine biosynthesis, ornithine => arginine (M00844)
